Glycolysis / gluconeogenesis in Saccharomyces cerevisiae S288C
Subsystem of Model Exported from COBRA Toolbox (hongzhonglu/yeast_GEM_multi_omics_analysis), a genome-scale metabolic model of Saccharomyces cerevisiae S288C. It holds 25 reactions and 41 genes.

- acetaldehyde + H+ + NADH -> ethanol + NAD in the cytoplasm. mitochondrial alcohol dehydrogenase, encoded by ADH4 or ADH3.
- acetaldehyde + H2O + NAD -> acetate + 2 H+ + NADH in the cytoplasm. aldehyde dehydrogenase (acetylaldehyde, NAD), encoded by ALD4.
- D-fructose 1-phosphate <-> D-glyceraldehyde + dihydroxyacetone phosphate in the cytoplasm. D-fructose 1-phosphate D-glyceraldehyde-3-phosphate-lyase, encoded by FBA1.
- D-fructose 1,6-bisphosphate <-> dihydroxyacetone phosphate + glyceraldehyde 3-phosphate in the cytoplasm. fructose-bisphosphate aldolase, encoded by FBA1.
- sedoheptulose 1,7-bisphosphate <-> D-erythrose 4-phosphate + dihydroxyacetone phosphate in the cytoplasm. sedoheptulose 1,7-bisphosphate D-glyceraldehyde-3-phosphate-lyase, encoded by FBA1.
- dihydroxyacetone phosphate <-> glyceraldehyde 3-phosphate in the cytoplasm. triose-phosphate isomerase, encoded by TPI1.
- glyceraldehyde 3-phosphate + NAD + phosphate <-> 1,3-bisphospho-D-glycerate + H+ + NADH in the cytoplasm. glyceraldehyde-3-phosphate dehydrogenase, encoded by TDH3 or TDH1 or TDH2.
- 1,3-bisphospho-D-glycerate <-> 2,3-bisphospho-D-glyceric acid + H+ in the cytoplasm. diphosphoglyceromutase, encoded by GPM1.
- 1,3-bisphospho-D-glycerate + ADP <-> 3-phosphonato-D-glycerate(3-) + ATP in the cytoplasm. phosphoglycerate kinase, encoded by PGK1.
- 3-phosphonato-D-glycerate(3-) <-> 2-phospho-D-glyceric acid in the cytoplasm. phosphoglycerate mutase, encoded by YOR283W or GPM1.
- 2-phospho-D-glyceric acid <-> H2O + phosphoenolpyruvate in the cytoplasm. enolase, encoded by ERR2 or ENO1 or ENO2 or ERR3 or ERR1.
- ADP + H+ + phosphoenolpyruvate -> ATP + pyruvate in the cytoplasm. pyruvate kinase, encoded by CDC19 or PYK2.
- H+ + pyruvate -> acetaldehyde + CO2 in the cytoplasm. pyruvate decarboxylase, encoded by PDC6 or PDC1 or PDC5.
- acetaldehyde + H2O + NADP(+) -> acetate + 2 H+ + NADPH in the cytoplasm. aldehyde dehydrogenase (acetaldehyde, NADP), encoded by ALD6.
- acetaldehyde + H+ + pyruvate -> (R)-acetoin + CO2 in the cytoplasm. pyruvate decarboxylase (acetoin-forming), encoded by PDC6 or PDC1 or PDC5.
- acetaldehyde + H+ + NADH -> ethanol + NAD in the cytoplasm. alcohol dehydrogenase, (acetaldehyde to ethanol), encoded by ADH5 or ADH1.
- acetaldehyde + H2O + NAD -> acetate + 2 H+ + NADH in the cytoplasm. acetaldehyde dehydrogenase, encoded by HFD1 or ALD2 or ALD5 or ALD4. MetaNetX ID curated (PR #220) | KEGG ID curated (PR #220) | model.S(601,851) curated (PR #222)
- ATP + D-fructose -> ADP + D-fructose 6-phosphate + H+ in the cytoplasm. hexokinase (D-fructose:ATP), encoded by NGK1 or HXK1 or HXK2.
- D-glucose 6-phosphate <-> D-fructose 6-phosphate in the cytoplasm. glucose-6-phosphate isomerase, encoded by PGI1. alternative MetaNetX ID MNXR130328 (PR #220)
- ATP + D-fructose 6-phosphate -> ADP + D-fructose 1,6-bisphosphate + H+ in the cytoplasm. phosphofructokinase, encoded by PFK1 and PFK2.
- ATP + D-glucose -> ADP + D-glucose 6-phosphate + H+ in the cytoplasm. hexokinase (D-glucose:ATP), encoded by NGK1 or GLK1 or HXK1 or HXK2 or EMI2.
- ATP + D-mannose -> ADP + D-mannose 6-phosphate + H+ in the cytoplasm. hexokinase (D-mannose:ATP), encoded by NGK1 or HXK1 or HXK2.
- ATP + sedoheptulose 7-phosphate -> ADP + H+ + sedoheptulose 1,7-bisphosphate in the cytoplasm. phosphofructokinase (s7p), encoded by PFK1 and PFK2.
- CoA + NAD + pyruvate -> acetyl-CoA + CO2 + NADH in the cytoplasm. pyruvate dehydrogenase, encoded by PDB1 and PDA1 and LPD1 and PDX1 and LAT1.
- alpha-D-Glucose 6-phosphate <-> beta-D-Glucose 6-phosphate in the cytoplasm. alpha-D-Glucose 6-phosphate ketol-isomerase, encoded by YMR099C. added after new annotation (PR #142)